Cardiolipin Biosynthesis CL(i-13:0/a-17:0/i-20:0/i-24:0) (SMP0056179, PW057097)

Organism: Homo sapiens
Category: Disease

Description:
Cardiolipin (CL) is an important component of the inner mitochondrial membrane where it constitutes about 20% of the total lipid composition. It is essential for the optimal function of numerous enzymes that are involved in mitochondrial energy metabolism. (Wikipedia) Cardiolipin biosynthesis occurs mainly in the mitochondria, but there also exists an alternative synthesis route for CDP-diacylglycerol that takes place in the endoplasmic reticulum. This second route may supplement this pathway. All membrane-localized enzymes are coloured dark green in the image. First, dihydroxyacetone phosphate (or glycerone phosphate) from glycolysis is used by the cytosolic enzyme glycerol-3-phosphate dehydrogenase [NAD(+)] to synthesize sn-glycerol 3-phosphate. Second, the mitochondrial outer membrane enzyme glycerol-3-phosphate acyltransferase esterifies an acyl-group to the sn-1 position of sn-glycerol 3-phosphate to form 1-acyl-sn-glycerol 3-phosphate (lysophosphatidic acid or LPA). Third, the enzyme 1-acyl-sn-glycerol-3-phosphate acyltransferase converts LPA into phosphatidic acid (PA or 1,2-diacyl-sn-glycerol 3-phosphate) by esterifying an acyl-group to the sn-2 position of the glycerol backbone. PA is then transferred to the inner mitochondrial membrane to continue cardiolipin synthesis. Fourth, magnesium-dependent phosphatidate cytidylyltransferase catalyzes the conversion of PA into CDP-diacylglycerol. Fifth, CDP-diacylglycerol--glycerol-3-phosphate 3-phosphatidyltransferase synthesizes phosphatidylglycerophosphate (PGP). Sixth, phosphatidylglycerophosphatase and protein-tyrosine phosphatase dephosphorylates PGP to form phosphatidylglycerol (PG). Last, cardiolipin synthase catalyzes the synthesis of cardiolipin by transferring a phosphatidyl group from a second CDP-diacylglycerol to PG. It requires a divalent metal cation cofactor. Newly synthesized cardiolipins undergo remodeling, a process carried out by the enzyme tafazzin. A mutated tafazzin gene disrupts this post-synthetic remodeling and causes Barth syndrome (BTHS), an X-linked human disease (PMID: 16973164). BTHS patients seem to lack acyl specificity and consequently, many potential cardiolipin species can exist (PMID: 16226238).

Reactions:
1. NADH + Dihydroxyacetone phosphate + Hydrogen Ion => NAD + Glycerol 3-phosphate; enzyme: Glycerol-3-phosphate dehydrogenase [NAD(+)], cytoplasmic (GPD1)
2. Isotridecanoyl-CoA + Glycerol 3-phosphate => Coenzyme A + LPA(i-13:0/0:0); enzyme: Glycerol-3-phosphate acyltransferase 1, mitochondrial (GPAM)
3. Anteisoheptadecanoyl-CoA + LPA(i-13:0/0:0) => Coenzyme A + PA(i-13:0/a-17:0); enzyme: 1-acyl-sn-glycerol-3-phosphate acyltransferase epsilon (AGPAT5)
4. Cytidine triphosphate + PA(i-13:0/a-17:0) => CDP-DG(i-13:0/a-17:0) + Pyrophosphate; enzyme: Phosphatidate cytidylyltransferase 2 (CDS2); EC 2.7.7.41
5. CDP-DG(i-13:0/a-17:0) + Glycerol 3-phosphate => Cytidine monophosphate + PGP(i-13:0/a-17:0); enzyme: CDP-diacylglycerol--glycerol-3-phosphate 3-phosphatidyltransferase, mitochondrial (PGS1); EC 2.7.8.5
6. Water + PGP(i-13:0/a-17:0) => PG(i-13:0/a-17:0) + Phosphate; enzyme: Phosphatidylglycerophosphatase and protein-tyrosine phosphatase 1 (PTPMT1)
7. CDP-DG(i-20:0/i-24:0) + PG(i-13:0/a-17:0) => Cytidine monophosphate + CL(i-13:0/a-17:0/i-20:0/i-24:0); enzyme: Cardiolipin synthase (CRLS1)

Linked pathways:
Glycolysis via Dihydroxyacetone phosphate

Proteins:
Phosphatidate cytidylyltransferase 2 (CDS2, O95674); Cardiolipin synthase (CRLS1, Q9UJA2); CDP-diacylglycerol--glycerol-3-phosphate 3-phosphatidyltransferase, mitochondrial (PGS1, Q32NB8); Glycerol-3-phosphate acyltransferase 1, mitochondrial (GPAM, Q9HCL2); Glycerol-3-phosphate dehydrogenase [NAD(+)], cytoplasmic (GPD1, P21695); Phosphatidylglycerophosphatase and protein-tyrosine phosphatase 1 (PTPMT1, Q8WUK0); 1-acyl-sn-glycerol-3-phosphate acyltransferase epsilon (AGPAT5, Q9NUQ2)

Metabolites:
Anteisoheptadecanoyl-CoA; CDP-DG(i-13:0/a-17:0); CDP-DG(i-20:0/i-24:0); CL(i-13:0/a-17:0/i-20:0/i-24:0); Coenzyme A; Cytidine monophosphate; Cytidine triphosphate; Dihydroxyacetone phosphate; Glycerol 3-phosphate; Hydrogen Ion; Isotridecanoyl-CoA; LPA(i-13:0/0:0); NAD; NADH; PA(i-13:0/a-17:0); PG(i-13:0/a-17:0); PGP(i-13:0/a-17:0); Phosphate; Pyrophosphate; Water

References:
PMID 16678169, PMID 21173190, PMID 22409430, PMID 18238778, PMID 16460752, PMID 24549054, PMID 7772607, PMID 14702039, PMID 17974005